Urea cycle in Escherichia coli MS 198 1
Subsystem of AGORA2 Escherichia coli MS 198 1, a genome-scale metabolic model of Escherichia coli MS 198 1, version 2.01. It holds 9 reactions and 17 genes.

reaction | equation | compartment | EC | gene rule | PMID
ACGS: N-acetylglutamate synthase | Acetyl-CoA + L-glutamate → N-acetyl-L-glutamate(2-) + CoA + H+ | cytosol | 2.3.1.1 | 749549.3.2166_1.peg | -
ACODAr: Acetylornithine deacetylase, reversible | N(2)-acetyl-L-ornithine + H2O ⇌ Acetate + Ornithine | cytosol | 3.5.1.14, 3.5.1.16 | 749549.3.1509_14.peg or 749549.3.2628_14.peg or 749549.3.2999_10.peg or 749549.3.811_8.peg | -
GLYAMDTRc: Glycine Amidinotransferase, Cytosolic | L-arginine + Glycine ⇌ guanidinoacetic acid + Ornithine | cytosol | 2.1.4.1 | HMPREF9552_RS24385 or HMPREF9552_RS21580 or HMPREF9552_RS16795 or HMPREF9552_RS20245 | -
OCBT: ornithine carbamoyltransferase | Carbamoyl phosphate + Ornithine ⇌ L-citrulline + H+ + phosphate | cytosol | 2.1.3.3 | 749549.3.3303_21.peg | -
ORNDC: Ornithine Decarboxylase | H+ + Ornithine → CO2 + Putrescine | cytosol | 4.1.1.17 | (WP_000839789.1 or HMPREF9552_RS17215) or (HMPREF9552_RS14915 or WP_001120720.1) | -
SPMS: Spermidine Synthase | S-Adenosylmethioninamine + Putrescine → 5-Methylthioadenosine + H+ + Spermidine | cytosol | 2.5.1.16 | HMPREF9552_RS03700 | -
AGPR: N-acetyl-g-glutamyl-phosphate reductase | 2-acetamido-5-oxopentanoate + NADP+ + phosphate ⇌ N-acetyl-L-gamma-glutamyl phosphate(3-) + H+ + NADPH | cytosol | 1.2.1.38 | 749549.3.763_5.peg | -
G5SADs: L-Glutamate 5-Semialdehyde Dehydratase (Spontaneous) | L-Glutamate 5-semialdehyde → 1-Pyrroline-5-carboxylate + H2O + H+ | cytosol | - | - | -
r0156: L-Glutamine:Pyruvate Aminotransferase | L-glutamine + Pyruvate → 2-oxoglutaramate + L-alanine | cytosol | 2.6.1.15 | WP_000069243.1 | -

Genes: 749549.3.2166_1.peg, 749549.3.1509_14.peg, 749549.3.2628_14.peg, 749549.3.2999_10.peg, 749549.3.811_8.peg, 749549.3.763_5.peg, HMPREF9552_RS24385, HMPREF9552_RS21580, HMPREF9552_RS16795, HMPREF9552_RS20245, 749549.3.3303_21.peg, WP_000839789.1, HMPREF9552_RS17215, HMPREF9552_RS14915, WP_001120720.1, HMPREF9552_RS03700, WP_000069243.1